A KEGG organism pathway
Organism: Nostoc sphaeroides (Prokaryotes > Bacteria > Cyanobacteriota > Nostoc)
Projected from a reference pathway through KEGG orthologs, so not all of it need apply to this organism.

Reaction sequence 1
1) Sulfate => Adenylyl sulfate. ATP + Sulfate <=> Diphosphate + Adenylyl sulfate (R00529, EC 2.7.7.4). Catalysed by sulfate adenylyltransferase: GXM_00376.
2) Adenylyl sulfate => 3'-Phosphoadenylyl sulfate. ATP + Adenylyl sulfate <=> ADP + 3'-Phosphoadenylyl sulfate (R00509, EC 2.7.1.25). Catalysed by adenylylsulfate kinase: GXM_05402.
3) 3'-Phosphoadenylyl sulfate => Sulfite. Thioredoxin + 3'-Phosphoadenylyl sulfate <=> Thioredoxin disulfide + Sulfite + Adenosine 3',5'-bisphosphate (R02021, EC 1.8.4.8). Catalysed by phosphoadenosine phosphosulfate reductase: GXM_06707.
4) Sulfite => Hydrogen sulfide. Hydrogen sulfide + 6 Oxidized ferredoxin + 3 H2O <=> Sulfite + 6 Reduced ferredoxin + 6 H+ (R00859, EC 1.8.7.1). Catalysed by sulfite reductase (ferredoxin): GXM_05498.

Further reactions
Hydrogen sulfide => L-Cysteine. O-Acetyl-L-serine + Hydrogen sulfide <=> L-Cysteine + Acetate (R00897, EC 2.5.1.47). Catalysed by cysteine synthase: GXM_00921, GXM_02170, GXM_02790, GXM_03568.

Other genes on the map
GXM_04416: doxD, thiosulfate dehydrogenase [quinone] large subunit [K16937; EC 1.8.5.2]

The pathway described above: Sulfur cycle - Nostoc sphaeroides
KEGG pathway nsh01320
Class: Pathway map

Modules complete in this genome
Cysteine biosynthesis, serine => cysteine (M00021)
Assimilatory sulfate reduction, sulfate => H2S (M00176)
